De Novo Triacylglycerol Biosynthesis TG(20:0/20:3(8Z,11Z,14Z)/20:3(5Z,8Z,11Z)) (SMP0033836, PW034738)

Organism: Homo sapiens
Category: Metabolite Pathway / Metabolic

Summary:
A triglyceride (TG, triacylglycerol, TAG, or triacylglyceride) is an ester derived from glycerol and three fatty acids. Triglycerides are the main constituents of body fat in humans and other animals, as well as vegetable fat. They are also present in the blood to enable the bidirectional transference of adipose fat and blood glucose from the liver, and are a major component of human skin oils. (Wikipedia) De novo biosynthesis of triglycerides is also known as the phosphatidic acid pathway, and it is mainly associated with the liver and adipose tissue. All membrane-localized enzymes are coloured dark green in the image. First, dihydroxyacetone phosphate (or glycerone phosphate) from glycolysis is used by the cytosolic enzyme glycerol-3-phosphate dehydrogenase [NAD(+)] to synthesize sn-glycerol 3-phosphate. Second, the mitochondrial outer membrane enzyme glycerol-3-phosphate acyltransferase esterifies an acyl-group to the sn-1 position of sn-glycerol 3-phosphate to form 1-acyl-sn-glycerol 3-phosphate (lysophosphatidic acid or LPA). The next three steps are localized to the endoplasmic reticulum membrane. The enzyme 1-acyl-sn-glycerol-3-phosphate acyltransferase converts LPA into phosphatidic acid (1,2-diacyl-sn-glycerol 3-phosphate) by esterifying an acyl-group to the sn-2 position of the glycerol backbone. Next, magnesium-dependent phosphatidate phosphatase catalyzes the conversion of phosphatidic acid into diacylglycerol. Last, the enzyme diacylglycerol O-acyltransferase synthesizes triacylglycerol from diacylglycerol and a fatty acyl-CoA.

Proteins:
Glycerol-3-phosphate acyltransferase 1, mitochondrial (GPAM, Q9HCL2); Glycerol-3-phosphate dehydrogenase [NAD(+)], cytoplasmic (GPD1, P21695); 1-acyl-sn-glycerol-3-phosphate acyltransferase alpha (AGPAT1, Q99943); Diacylglycerol O-acyltransferase 1 (DGAT1, O75907); Phosphatidate phosphatase LPIN1 (LPIN1, Q14693)

Metabolites:
Coenzyme A; DG(20:0/20:3(8Z,11Z,14Z)/0:0); Dihomo-gamma-Linolenoyl-CoA; Dihydroxyacetone phosphate; Eicosanoyl-CoA; Glycerol 3-phosphate; Hydrogen Ion; LPA(20:0/0:0); Meadoyl-CoA; NAD; NADH; PA(20:0/20:3(8Z,11Z,14Z)); Phosphate; TG(20:0/20:3(8Z,11Z,14Z)/20:3(5Z,8Z,11Z)); Water

Steps:
1. NADH + Dihydroxyacetone phosphate + Hydrogen Ion => NAD + Glycerol 3-phosphate; catalysed by Glycerol-3-phosphate dehydrogenase [NAD(+)], cytoplasmic (GPD1)
2. Eicosanoyl-CoA + Glycerol 3-phosphate => Coenzyme A + LPA(20:0/0:0); catalysed by Glycerol-3-phosphate acyltransferase 1, mitochondrial (GPAM)
3. LPA(20:0/0:0) + Dihomo-gamma-Linolenoyl-CoA => Coenzyme A + PA(20:0/20:3(8Z,11Z,14Z)); catalysed by 1-acyl-sn-glycerol-3-phosphate acyltransferase alpha (AGPAT1)
4. Water + PA(20:0/20:3(8Z,11Z,14Z)) => DG(20:0/20:3(8Z,11Z,14Z)/0:0) + Phosphate; catalysed by Phosphatidate phosphatase LPIN1 (LPIN1)
5. DG(20:0/20:3(8Z,11Z,14Z)/0:0) + Meadoyl-CoA => Coenzyme A + TG(20:0/20:3(8Z,11Z,14Z)/20:3(5Z,8Z,11Z)); catalysed by Diacylglycerol O-acyltransferase 1 (DGAT1)

Linked pathways:
Glycolysis via Dihydroxyacetone phosphate

References:
PMID 18238778, PMID 21873652, PMID 16214399, PMID 8944226, PMID 24549054, PMID 7772607, PMID 14702039, PMID 17974005